iPC815 (BioModels BIOMD0000001082): genome-scale metabolic model of an unnamed organism

The model has 1961 reactions, 1552 metabolites and 815 genes. Metabolites by compartment: cytosol 873, periplasm 398, extracellular space 281.
The model assigns no subsystems; reactions are grouped by the KEGG pathway of their KEGG reaction, so a group may be only a fragment of its pathway.

Subsystems (reactions, genes):
- Transport reactions: 622, 226
- Reactions with no subsystem: 531, 229
- Exchange and demand reactions: 281, 0
- Purine metabolism: 66, 38
- Pyrimidine metabolism: 43, 33
- Arginine and proline metabolism: 29, 25
- Cysteine and methionine metabolism: 25, 20
- Amino sugar and nucleotide sugar metabolism: 24, 24
- Glycine, serine and threonine metabolism: 22, 22
- Pyruvate metabolism: 21, 27
- Aminoacyl-tRNA biosynthesis: 21, 23
- Alanine, aspartate and glutamate metabolism: 20, 22
- Fatty acid degradation: 20, 3
- Phenylalanine, tyrosine and tryptophan biosynthesis: 18, 16
- Glyoxylate and dicarboxylate metabolism: 18, 18
- Fatty acid biosynthesis: 18, 12
- Carbon fixation pathways in prokaryotes: 18, 22
- Methane metabolism: 17, 18
- Pentose and glucuronate interconversions: 15, 14
- Porphyrin and chlorophyll metabolism: 15, 14
- Pentose phosphate pathway: 14, 14
- Valine, leucine and isoleucine biosynthesis: 14, 11
- Fatty acid elongation: 13, 2
- Lipopolysaccharide biosynthesis: 12, 12
- Nicotinate and nicotinamide metabolism: 12, 13
- Carbon fixation in photosynthetic organisms: 11, 11
- Riboflavin metabolism: 11, 10
- Glycolysis / Gluconeogenesis: 10, 10
- One carbon pool by folate: 10, 10
- Vitamin B6 metabolism: 10, 8
- Sulfur metabolism: 10, 11
- Pantothenate and CoA biosynthesis: 10, 10
- Fructose and mannose metabolism: 10, 10
- Butanoate metabolism: 9, 11
- Folate biosynthesis: 9, 11
- Glutathione metabolism: 9, 11
- Terpenoid backbone biosynthesis: 9, 8
- Galactose metabolism: 8, 9
- Propanoate metabolism: 8, 13
- Lysine biosynthesis: 8, 9
- Histidine metabolism: 8, 7
- Ubiquinone and other terpenoid-quinone biosynthesis: 8, 10
- Citrate cycle (TCA cycle): 7, 9
- Peptidoglycan biosynthesis: 6, 6
- D-Glutamine and D-glutamate metabolism: 6, 6
- Starch and sucrose metabolism: 5, 6
- Nitrogen metabolism: 5, 7
- Ascorbate and aldarate metabolism: 4, 4
- Streptomycin biosynthesis: 4, 4
- Valine, leucine and isoleucine degradation: 4, 3
- Cyanoamino acid metabolism: 3, 3
- Benzoate degradation: 3, 3
- Biosynthesis of unsaturated fatty acids: 3, 3
- Taurine and hypotaurine metabolism: 3, 4
- Biotin metabolism: 3, 3
- Thiamine metabolism: 3, 3
- Lysine degradation: 3, 2
- Tryptophan metabolism: 3, 2
- Butirosin and neomycin biosynthesis: 3, 5
- Glycerophospholipid metabolism: 3, 2
- Glucosinolate biosynthesis: 3, 2
- Phenylalanine metabolism: 2, 4
- D-Alanine metabolism: 2, 2
- beta-Alanine metabolism: 2, 2
- Glycerolipid metabolism: 2, 2
- Biosynthesis of siderophore group nonribosomal peptides: 2, 2
- Polyketide sugar unit biosynthesis: 2, 2
- Inositol phosphate metabolism: 2, 2
- Novobiocin biosynthesis: 2, 3
- Selenocompound metabolism: 2, 2
- Tyrosine metabolism: 2, 3
- Dioxin degradation: 1, 1
- Xylene degradation: 1, 1
- Tetracycline biosynthesis: 1, 4
- Aflatoxin biosynthesis: 1, 4
- C5-Branched dibasic acid metabolism: 1, 2
- Aminobenzoate degradation: 1, 1
- Biosynthesis of type II polyketide products: 1, 2
- Synthesis and degradation of ketone bodies: 1, 1
- Biosynthesis of vancomycin group antibiotics: 1, 1
- Isoquinoline alkaloid biosynthesis: 1, 2
- Benzoxazinoid biosynthesis: 1, 2
- Tropane, piperidine and pyridine alkaloid biosynthesis: 1, 3

Biomass reaction 25C biomass: 0.05 5-Methyltetrahydrofolate [cytosol] + 5e-05 Acetyl-CoA [cytosol] + 0.931 L-Alanine [cytosol] + 0.001 AMP [cytosol] + 0.25 L-Arginine [cytosol] + 0.26 L-Asparagine [cytosol] + 0.32 L-Aspartate [cytosol] + 45.7318 ATP [cytosol] + 0.0011 Cardiolipin (tetratetradecanoyl, n-C14:0) [periplasm] + 0.002 Cardiolipin (tetrahexadecanoyl, n-C16:0) [periplasm] + 0.0028 Cardiolipin (tetrahexadec-9-enoyl, n-C16:1) [periplasm] + 0.002 Cardiolipin (tetraoctadec-11-enoyl, n-C18:1) [periplasm] + 6e-06 Coenzyme A [cytosol] + 0.126 CTP [cytosol] + 0.073 L-Cysteine [cytosol] + 0.0247 DATP [cytosol] + 0.0254 DCTP [cytosol] + 0.0254 DGTP [cytosol] + 0.0247 DTTP [cytosol] + 1e-05 Flavin adenine dinucleotide oxidized [cytosol] + 0.27 L-Glutamine [cytosol] + 0.31 L-Glutamate [cytosol] + 0.91 Glycine [cytosol] + 0.154 Glycogen [cytosol] + 0.203 GTP [cytosol] + 45.5608 H2O [cytosol] + 0.12 L-Histidine [cytosol] + 0.39 L-Isoleucine [cytosol] + 0.69 L-Leucine [cytosol] + 0.001 LPS with hexaacyl lipidA [cytosol] + 0.001 LPS with pentaacyl lipidA [cytosol] + 0.002 LPS with tetraacyl lipidA [cytosol] + 0.25 L-Lysine [cytosol] + 0.14 L-Methionine [cytosol] + 0.00215 Nicotinamide adenine dinucleotide [cytosol] + 5e-05 Nicotinamide adenine dinucleotide - reduced [cytosol] + 0.00013 Nicotinamide adenine dinucleotide phosphate [cytosol] + 0.0004 Nicotinamide adenine dinucleotide phosphate - reduced [cytosol] + 0.0064 Phosphatidylethanolamine (ditetradecanoyl, n-C14:0) [periplasm] + 0.011 Phosphatidylethanolamine (dihexadecanoyl, n-C16:0) [periplasm] + 0.016 Phosphatidylethanolamine (dihexadec-9enoyl, n-C16:1) [periplasm] + 0.011 Phosphatidylethanolamine (dioctadec-11-enoyl, n-C18:1) [periplasm] + 0.0008 Phosphatidylglycerol (ditetradecanoyl, n-C14:0) [periplasm] + 0.0014 Phosphatidylglycerol (dihexadecanoyl, n-C16:0) [periplasm] + 0.002 Phosphatidylglycerol (dihexadec-9-enoyl, n-C16:1) [periplasm] + 0.0014 Phosphatidylglycerol (dioctadec-11-enoyl, n-C18:1) [periplasm] + 0.19 L-Phenylalanine [cytosol] + 0.32 L-Proline [cytosol] + 0.035 Putrescine [cytosol] + 0.52 L-Serine [cytosol] + 0.007 Spermidine [cytosol] + 3e-06 Succinyl-CoA [cytosol] + 0.38 L-Threonine [cytosol] + 0.053 L-Tryptophan [cytosol] + 0.13 L-Tyrosine [cytosol] + 0.003 UDPglucose [cytosol] + 0.136 UTP [cytosol] + 0.5 L-Valine [cytosol] => 45.5608 ADP [cytosol] + 45.5603 H+ [cytosol] + 45.5628 Phosphate [cytosol] + 0.7302 Diphosphate [cytosol]

Biomass reaction 37C biomass: 0.05 5-Methyltetrahydrofolate [cytosol] + 5e-05 Acetyl-CoA [cytosol] + 0.931 L-Alanine [cytosol] + 0.001 AMP [cytosol] + 0.25 L-Arginine [cytosol] + 0.26 L-Asparagine [cytosol] + 0.32 L-Aspartate [cytosol] + 45.7318 ATP [cytosol] + 0.00086 Cardiolipin (tetratetradecanoyl, n-C14:0) [periplasm] + 0.0025 Cardiolipin (tetrahexadecanoyl, n-C16:0) [periplasm] + 0.0011 Cardiolipin (tetrahexadec-9-enoyl, n-C16:1) [periplasm] + 0.00081 Cardiolipin (tetraoctadec-11-enoyl, n-C18:1) [periplasm] + 6e-06 Coenzyme A [cytosol] + 0.126 CTP [cytosol] + 0.073 L-Cysteine [cytosol] + 0.0247 DATP [cytosol] + 0.0254 DCTP [cytosol] + 0.0254 DGTP [cytosol] + 0.0247 DTTP [cytosol] + 1e-05 Flavin adenine dinucleotide oxidized [cytosol] + 0.27 L-Glutamine [cytosol] + 0.31 L-Glutamate [cytosol] + 0.91 Glycine [cytosol] + 0.154 Glycogen [cytosol] + 0.203 GTP [cytosol] + 45.5608 H2O [cytosol] + 0.12 L-Histidine [cytosol] + 0.39 L-Isoleucine [cytosol] + 0.69 L-Leucine [cytosol] + 0.004 LPS with tetraacyl lipidA [cytosol] + 0.25 L-Lysine [cytosol] + 0.14 L-Methionine [cytosol] + 0.00215 Nicotinamide adenine dinucleotide [cytosol] + 5e-05 Nicotinamide adenine dinucleotide - reduced [cytosol] + 0.00013 Nicotinamide adenine dinucleotide phosphate [cytosol] + 0.0004 Nicotinamide adenine dinucleotide phosphate - reduced [cytosol] + 0.0058 Phosphatidylethanolamine (ditetradecanoyl, n-C14:0) [periplasm] + 0.017 Phosphatidylethanolamine (dihexadecanoyl, n-C16:0) [periplasm] + 0.0073 Phosphatidylethanolamine (dihexadec-9enoyl, n-C16:1) [periplasm] + 0.0054 Phosphatidylethanolamine (dioctadec-11-enoyl, n-C18:1) [periplasm] + 0.00088 Phosphatidylglycerol (ditetradecanoyl, n-C14:0) [periplasm] + 0.0025 Phosphatidylglycerol (dihexadecanoyl, n-C16:0) [periplasm] + 0.0011 Phosphatidylglycerol (dihexadec-9-enoyl, n-C16:1) [periplasm] + 0.00082 Phosphatidylglycerol (dioctadec-11-enoyl, n-C18:1) [periplasm] + 0.19 L-Phenylalanine [cytosol] + 0.32 L-Proline [cytosol] + 0.035 Putrescine [cytosol] + 0.52 L-Serine [cytosol] + 0.007 Spermidine [cytosol] + 3e-06 Succinyl-CoA [cytosol] + 0.38 L-Threonine [cytosol] + 0.053 L-Tryptophan [cytosol] + 0.13 L-Tyrosine [cytosol] + 0.003 UDPglucose [cytosol] + 0.136 UTP [cytosol] + 0.5 L-Valine [cytosol] => 45.5608 ADP [cytosol] + 45.5603 H+ [cytosol] + 45.5628 Phosphate [cytosol] + 0.7302 Diphosphate [cytosol]